One subsystem of Burkholderia.gladioli_21_model (LanCong07/maize), a genome-scale metabolic model of Burkholderia gladioli: 3 reactions.
The model file names no subsystems; reactions are grouped by the subsystem or pathway that their identifiers have in BiGG, VMH, KEGG or MetaCyc, so a group may be only a fragment of its pathway.

- L-alanine-D-glutamate-meso-2,6-diaminoheptanedioate [periplasm] + ATP [cytosol] + H2O [cytosol] => L-alanine-D-glutamate-meso-2,6-diaminoheptanedioate [cytosol] + ADP [cytosol] + H+ [cytosol] + Phosphate [cytosol]. Tripeptide (LalaDgluMdap) transport via ABC system (periplasm), no gene assigned.
- L-alanine-D-glutamate-meso-2,6-diaminoheptanedioate + ATP + UDP-N-acetylmuramate => ADP + H+ + Phosphate + UDP-N-acetylmuramoyl-L-alanyl-D-gamma-glutamyl-meso-2,6-diaminopimelate in the cytosol. UDP-N-acetylmuramate:L-alanyl-gamma-D-glutamyl-meso-diaminopimelate ligase, no gene assigned.
- L-alanine-L-glutamate + H2O => L-Alanine + L-Glutamate in the cytosol. L-alanyl-gamma-L-glutamate peptidase (EC 3.4.13.18), no gene assigned.

Subsystem: Murein Recycling